One subsystem of Gut microbiome atlas model msp_0428, a genome-scale metabolic model of Bacteroidales bacterium H5 (metagenomic species pangenome msp_0428): 11 reactions.
The model file names no subsystems; reactions are grouped by the subsystem or pathway that their identifiers have in BiGG, VMH, KEGG or MetaCyc, so a group may be only a fragment of its pathway.

1. sn-Glycerol-3-phosphate:NAD+ 2-oxidoreductase, EC 1.1.1.8, 1.1.1.94, 1.1.1.261
   NADH + H+ + Glycerone-phosphate → NAD + Glycerol-3-phosphate  (cytosol)

2. CDPdiacylglycerol:sn-glycerol-3-phosphate 3-phosphatidyltransferase, EC 2.7.8.5
   Glycerol-3-phosphate + CDP-diacylglycerol → CMP + Phosphatidylglycerophosphate  (cytosol)

3. Phosphatidylglycerophosphate phosphohydrolase, EC 3.1.3.27
   H2O + Phosphatidylglycerophosphate → Phosphate + H+ + Phosphatidylglycerol  (cytosol)

4. cardiolipin synthase, EC 2.7.8.-
   2 Phosphatidylglycerol ⇌ Glycerol + Cardiolipin  (cytosol)

5. sn-Glycerol-3-phosphate:NADP+ 2-oxidoreductase, EC 1.1.1.261, 1.1.1.94
   NADPH + H+ + Glycerone-phosphate → NADP + Glycerol-3-phosphate  (cytosol)

6. sn-Glycero-3-phosphocholine glycerophosphohydrolase, EC 3.1.4.2, 3.1.4.46
   H2O + Glycerophosphocholine → Glycerol-3-phosphate + Choline  (cytosol)

7. sn-Glycero-3-phosphoethanolamine glycerophosphohydrolase, EC 3.1.4.2, 3.1.4.46
   H2O + Glycerophosphoethanolamine → Glycerol-3-phosphate + Aminoethanol  (cytosol)

8. CTP:phosphatidate cytidyltransferase, EC 2.7.7.41
   CTP + 1,2-diacyl-sn-glycerol 3-phosphate ⇌ PPi + CDP-diacylglycerol  (cytosol)

9. Phsophatidyl-L-serine carboxy-lyase, EC 4.1.1.65
   H+ + ps_BS → CO2 + Phosphatidylethanolamine  (cytosol)

10. Phosphatidylethanolamine 1-acylhydrolase, EC 3.1.1.32
   H2O + Phosphatidylethanolamine → Carboxylic acid + H+ + L-1-Lysophosphatidylethanolamine  (cytosol)

11. rxn06233, EC 1.1.1.101
   NADPH + H+ + Acylglycerone phosphate → NADP + 1-Acyl-sn-glycerol 3-phosphate  (cytosol)

Subsystem: Glycerophospholipid metabolism